One subsystem of iIS312_Amastigote (SBRG/bigg_models_data), a genome-scale metabolic model of an organism or community that the file does not name: 15 reactions and 10 genes.

1. 3-hydroxyacyl-CoA dehydrogenase (acetoacetyl-CoA), EC 1.1.1.35
   Acetoacetyl CoA + H+ + NADH <=> S 3 Hydroxybutyryl CoA + NAD+  (mitochondria)
   Genes: TCDM_04758

2. hexadecanoyl-CoA dehydrogenase
   FAD + Palmitoyl CoA n C160CoA => FADH2 + trans Hexadec 2 enoyl CoA  (mitochondria)
   Genes: TCDM_06407 or TCDM_14107

3. tetradecanoyl-CoA dehydrogenase
   FAD + Tetradecanoyl CoA n C140CoA => FADH2 + trans Tetradec 2 enoyl CoA  (mitochondria)
   Genes: TCDM_06407 or TCDM_14107

4. dodecanoyl-CoA dehydrogenase
   Dodecanoyl CoA n C120CoA + FAD => trans Dodec 2 enoyl CoA + FADH2  (mitochondria)
   Genes: TCDM_06407 or TCDM_14107

5. decanoyl-CoA dehydrogenase
   Decanoyl CoA + FAD => trans Dec 2 enoyl CoA + FADH2  (mitochondria)
   Genes: TCDM_06407 or TCDM_14107

6. octanoyl-CoA dehydrogenase
   FAD + Octanoyl CoA => FADH2 + trans Oct 2 enoyl CoA  (mitochondria)
   Genes: TCDM_06407 or TCDM_14107

7. hexanoyl-CoA dehydrogenase
   FAD + Hexanoyl CoA => FADH2 + trans Hex 2 enoyl CoA  (mitochondria)
   Genes: TCDM_06407 or TCDM_14107

8. butyryl-CoA dehydrogenase
   Butanoyl CoA + FAD => trans But 2 enoyl CoA + FADH2  (mitochondria)
   Genes: TCDM_06407 or TCDM_14107

9. fatty-acid--CoA ligase (hexadecanoate), EC 6.2.1.3
   ATP C10H12N5O13P3 + CoA + hexadecanoate n C160 <=> AMP C10H12N5O7P + Palmitoyl CoA n C160CoA + Diphosphate  (cytosol)
   Genes: TCDM_06202 or TCDM_06206 or TCDM_06208 or TCDM_06209 or TCDM_07463 or TCDM_07762 or TCDM_11993

10. fatty-acid--CoA ligase (gamla)
   ATP C10H12N5O13P3 + CoA + Gamma linolenic acid 183 <=> AMP C10H12N5O7P + gamma Linoyl CoA n C1836 9 12CoA + Diphosphate  (cytosol)
   Genes: TCDM_06202 or TCDM_06206 or TCDM_06208 or TCDM_06209 or TCDM_07463 or TCDM_07762 or TCDM_11993

11. fatty-acid--CoA ligase (alpla)
   Alpha linolenic acid 183 + ATP C10H12N5O13P3 + CoA <=> alpha Linoyl CoA n C1839 12 15CoA + AMP C10H12N5O7P + Diphosphate  (cytosol)
   Genes: TCDM_06202 or TCDM_06206 or TCDM_06208 or TCDM_06209 or TCDM_07463 or TCDM_07762 or TCDM_11993

12. fatty-acid--CoA ligase (tetradecanoate)
   ATP C10H12N5O13P3 + CoA + tetradecanoate C140 <=> AMP C10H12N5O7P + Diphosphate + Tetradecanoyl CoA n C140CoA  (cytosol)
   Genes: TCDM_06202 or TCDM_06206 or TCDM_06208 or TCDM_06209 or TCDM_07463 or TCDM_07762 or TCDM_11993

13. fatty-acid--CoA ligase (octadecanoate), EC 6.2.1.3
   ATP C10H12N5O13P3 + CoA + octadecanoate n C180 <=> AMP C10H12N5O7P + Diphosphate + Stearyl CoA n C180CoA  (cytosol)
   Genes: TCDM_06202 or TCDM_06206 or TCDM_06208 or TCDM_06209 or TCDM_07463 or TCDM_07762 or TCDM_11993

14. fatty-acid--CoA ligase (octadecenoate)
   ATP C10H12N5O13P3 + CoA + octadecenoate n C181 <=> AMP C10H12N5O7P + Oleoyl CoA n C1819CoA + Diphosphate  (cytosol)
   Genes: TCDM_06202 or TCDM_06206 or TCDM_06208 or TCDM_06209 or TCDM_07463 or TCDM_07762 or TCDM_11993

15. fatty-acid--CoA ligase (octadecynoate)
   ATP C10H12N5O13P3 + CoA + octadecdienoate n C182 <=> AMP C10H12N5O7P + Linoleoyl CoA n C1829 12CoA + Diphosphate  (cytosol)
   Genes: TCDM_06202 or TCDM_06206 or TCDM_06208 or TCDM_06209 or TCDM_07463 or TCDM_07762 or TCDM_11993

Subsystem: *Fatty Acid Degradation